One subsystem of AGORA2 Blautia nov ERR2230116, a genome-scale metabolic model of Blautia nov ERR2230116, version 2.01: 120 reactions and 119 genes.

- ATP + H2O -> ADP + H+ + phosphate in the cytosol. Demand for ATP, Cytosolic, no gene assigned.
- -> DNA replication in the cytosol. DNA replication, encoded by (ERR2230116.contigs.RAST.CDS.2801 or ERR2230116.contigs.RAST.CDS.345) and (ERR2230116.contigs.RAST.CDS.1965 or ERR2230116.contigs.RAST.CDS.1303 or ERR2230116.contigs.RAST.CDS.3528) and (ERR2230116.contigs.RAST.CDS.33 or ERR2230116.contigs.RAST.CDS.553 or ERR2230116.contigs.RAST.CDS.630 or ERR2230116.contigs.RAST.CDS.1509 or ERR2230116.contigs.RAST.CDS.1864) and unknown gene and ERR2230116.contigs.RAST.CDS.179 and ERR2230116.contigs.RAST.CDS.1026 and ERR2230116.contigs.RAST.CDS.2394 and ERR2230116.contigs.RAST.CDS.1054 and ERR2230116.contigs.RAST.CDS.1422 and unknown gene and ERR2230116.contigs.RAST.CDS.1607 and ERR2230116.contigs.RAST.CDS.3319 and unknown gene and ERR2230116.contigs.RAST.CDS.2032 and ERR2230116.contigs.RAST.CDS.1025 and ERR2230116.contigs.RAST.CDS.2925 and (ERR2230116.contigs.RAST.CDS.1377 or ERR2230116.contigs.RAST.CDS.703 or ERR2230116.contigs.RAST.CDS.2128 or ERR2230116.contigs.RAST.CDS.1160) and ERR2230116.contigs.RAST.CDS.1515 and (ERR2230116.contigs.RAST.CDS.2800 or ERR2230116.contigs.RAST.CDS.344) and (ERR2230116.contigs.RAST.CDS.580 or ERR2230116.contigs.RAST.CDS.2069) and unknown gene and (ERR2230116.contigs.RAST.CDS.3143 or ERR2230116.contigs.RAST.CDS.516 or ERR2230116.contigs.RAST.CDS.2781 or ERR2230116.contigs.RAST.CDS.3270) and ERR2230116.contigs.RAST.CDS.1053.
- -> Protein biosynthesis in the cytosol. Protein biosynthesis, encoded by ERR2230116.contigs.RAST.CDS.3070 and ERR2230116.contigs.RAST.CDS.1901 and ERR2230116.contigs.RAST.CDS.168 and ERR2230116.contigs.RAST.CDS.1089 and ERR2230116.contigs.RAST.CDS.1711 and ERR2230116.contigs.RAST.CDS.111 and ERR2230116.contigs.RAST.CDS.3046 and ERR2230116.contigs.RAST.CDS.802 and ERR2230116.contigs.RAST.CDS.2403 and ERR2230116.contigs.RAST.CDS.1023 and ERR2230116.contigs.RAST.CDS.1002 and ERR2230116.contigs.RAST.CDS.3109 and ERR2230116.contigs.RAST.CDS.3048 and (ERR2230116.contigs.RAST.CDS.3209 or ERR2230116.contigs.RAST.CDS.2773) and ERR2230116.contigs.RAST.CDS.3047 and ERR2230116.contigs.RAST.CDS.3079 and ERR2230116.contigs.RAST.CDS.3065 and ERR2230116.contigs.RAST.CDS.1299 and ERR2230116.contigs.RAST.CDS.25 and ERR2230116.contigs.RAST.CDS.723 and unknown gene and ERR2230116.contigs.RAST.CDS.3454 and ERR2230116.contigs.RAST.CDS.3073 and ERR2230116.contigs.RAST.CDS.3066 and ERR2230116.contigs.RAST.CDS.3416 and ERR2230116.contigs.RAST.CDS.1304 and ERR2230116.contigs.RAST.CDS.3242 and unknown gene and ERR2230116.contigs.RAST.CDS.3068 and ERR2230116.contigs.RAST.CDS.2775 and ERR2230116.contigs.RAST.CDS.1135 and ERR2230116.contigs.RAST.CDS.137 and ERR2230116.contigs.RAST.CDS.167 and ERR2230116.contigs.RAST.CDS.3074 and ERR2230116.contigs.RAST.CDS.1783 and ERR2230116.contigs.RAST.CDS.1420 and ERR2230116.contigs.RAST.CDS.2774 and ERR2230116.contigs.RAST.CDS.3045 and ERR2230116.contigs.RAST.CDS.3084 and ERR2230116.contigs.RAST.CDS.1392 and ERR2230116.contigs.RAST.CDS.3083 and ERR2230116.contigs.RAST.CDS.3232 and unknown gene and ERR2230116.contigs.RAST.CDS.3396 and ERR2230116.contigs.RAST.CDS.3067 and ERR2230116.contigs.RAST.CDS.2864 and ERR2230116.contigs.RAST.CDS.798 and ERR2230116.contigs.RAST.CDS.2074 and ERR2230116.contigs.RAST.CDS.3075 and ERR2230116.contigs.RAST.CDS.3081 and ERR2230116.contigs.RAST.CDS.2920 and ERR2230116.contigs.RAST.CDS.1609 and ERR2230116.contigs.RAST.CDS.1134 and ERR2230116.contigs.RAST.CDS.3072 and ERR2230116.contigs.RAST.CDS.3082 and ERR2230116.contigs.RAST.CDS.3077 and ERR2230116.contigs.RAST.CDS.1302 and ERR2230116.contigs.RAST.CDS.2776 and ERR2230116.contigs.RAST.CDS.3452 and ERR2230116.contigs.RAST.CDS.3071 and ERR2230116.contigs.RAST.CDS.3208 and ERR2230116.contigs.RAST.CDS.1784 and ERR2230116.contigs.RAST.CDS.1077 and ERR2230116.contigs.RAST.CDS.2473 and ERR2230116.contigs.RAST.CDS.3078 and ERR2230116.contigs.RAST.CDS.3043 and ERR2230116.contigs.RAST.CDS.702 and ERR2230116.contigs.RAST.CDS.3080 and ERR2230116.contigs.RAST.CDS.1712 and ERR2230116.contigs.RAST.CDS.2812 and ERR2230116.contigs.RAST.CDS.1391 and ERR2230116.contigs.RAST.CDS.3069 and ERR2230116.contigs.RAST.CDS.3064 and ERR2230116.contigs.RAST.CDS.1900 and ERR2230116.contigs.RAST.CDS.3076 and ERR2230116.contigs.RAST.CDS.1136 and (ERR2230116.contigs.RAST.CDS.403 or ERR2230116.contigs.RAST.CDS.643).
- -> RNA transcription in the cytosol. RNA transcription, encoded by ERR2230116.contigs.RAST.CDS.2928 and ERR2230116.contigs.RAST.CDS.3399 and ERR2230116.contigs.RAST.CDS.2395 and unknown gene and ERR2230116.contigs.RAST.CDS.1904 and ERR2230116.contigs.RAST.CDS.1022 and ERR2230116.contigs.RAST.CDS.3044 and ERR2230116.contigs.RAST.CDS.2782 and ERR2230116.contigs.RAST.CDS.1903 and unknown genes and ERR2230116.contigs.RAST.CDS.2804.
Boundary reactions, cytosol, leaves the system: 4-Hydroxy-benzyl alcohol; 5-deoxyribose; Hydroquinone; Biotin.
Boundary reactions, cytosol, both ways: 4,5-dihydroxy-2,3-pentanedione; Produced biomass; Peptidoglycan polymer (n-1 subunits).
Boundary reactions, extracellular space, both ways: meso-2,6-Diaminoheptanedioate; Acetate; Acetaldehyde; N-acetyl-D-glucosamine; Adenosylcobalamin; L-alanine; L-alanyl-L-aspartate; L-alanyl-L-glutamine; L-alanyl-L-glutamate; L-alanylglycine; L-alanyl-L-histidine; L-alanyl-L-leucine; L-alanyl-L-threonine; Allantoin; L-arabinose; Arabinotriose; Arbutin; Biotin; calcium(2+); Cob(I)alamin; Cob(II)alamin; Cadmium; L-cysteinylglycine; Chloride; Carbon dioxide; Co2+; cytosine; Cu2+; Dextrin; 2-deoxy-D-ribose; Ethanol; Fe2+; Fe3+; Folate; Formate; D-Fructose; Fumarate; D-Galactose; galactitol; D-Glucosamine; D-glucose; L-glutamate; Glycyl-L-asparagine; Glycyl-L-aspartate; glycine betaine; Glycerol 3-phosphate; Gly-Cys; Glycyl-L-glutamine; Glycyl-L-glutamate; Glycylleucine; Glycyl-L-methionine; Glycylphenylalanine; Glycylproline; Glycyl-L-tyrosine; proton; Hydrogen; Water; Hg2+; L-histidine; Hypoxanthine; L-isoleucine; potassium; D-lactate; L-lactate; L-leucine; Maltose; Maltohexaose; maltotriose; D-Mannose; L-methionine; L-methionyl-L-alanine; magnesium; Mn2+; D-Mannitol; Molybdate; Menaquinone 7; Sodium; Ammonium; Nitrite; O2; octadecanoate (n-C18:0); Lead; L-phenylalanine; Protoheme; hydrogenphosphate; L-proline; Putrescine; D-ribose; Riboflavin; Salicin; D-glucitol; L-serine; Siroheme; sulfate; Spermidine; Stachyose; Succinate; Sucrose; Taurine; Thiamin; Trehalose; thiosulfate(2-); L-tyrosine; uracil; Urea; L-valine; Xanthine; aldehydo-D-xylose; Zinc.

Genes: ERR2230116.contigs.RAST.CDS.2801, ERR2230116.contigs.RAST.CDS.345, ERR2230116.contigs.RAST.CDS.1965, ERR2230116.contigs.RAST.CDS.1303, ERR2230116.contigs.RAST.CDS.3528, ERR2230116.contigs.RAST.CDS.33, ERR2230116.contigs.RAST.CDS.553, ERR2230116.contigs.RAST.CDS.630, ERR2230116.contigs.RAST.CDS.1509, ERR2230116.contigs.RAST.CDS.1864, ERR2230116.contigs.RAST.CDS.179, ERR2230116.contigs.RAST.CDS.1026, ERR2230116.contigs.RAST.CDS.2394, ERR2230116.contigs.RAST.CDS.1054, ERR2230116.contigs.RAST.CDS.1422, ERR2230116.contigs.RAST.CDS.1607, ERR2230116.contigs.RAST.CDS.3319, ERR2230116.contigs.RAST.CDS.2032, ERR2230116.contigs.RAST.CDS.1025, ERR2230116.contigs.RAST.CDS.2925, ERR2230116.contigs.RAST.CDS.1377, ERR2230116.contigs.RAST.CDS.703, ERR2230116.contigs.RAST.CDS.2128, ERR2230116.contigs.RAST.CDS.1160, ERR2230116.contigs.RAST.CDS.1515, ERR2230116.contigs.RAST.CDS.2800, ERR2230116.contigs.RAST.CDS.344, ERR2230116.contigs.RAST.CDS.580, ERR2230116.contigs.RAST.CDS.2069, ERR2230116.contigs.RAST.CDS.3143, ERR2230116.contigs.RAST.CDS.516, ERR2230116.contigs.RAST.CDS.2781, ERR2230116.contigs.RAST.CDS.3270, ERR2230116.contigs.RAST.CDS.1053, ERR2230116.contigs.RAST.CDS.3070, ERR2230116.contigs.RAST.CDS.1901, ERR2230116.contigs.RAST.CDS.168, ERR2230116.contigs.RAST.CDS.1089, ERR2230116.contigs.RAST.CDS.1711, ERR2230116.contigs.RAST.CDS.111, ERR2230116.contigs.RAST.CDS.3046, ERR2230116.contigs.RAST.CDS.802, ERR2230116.contigs.RAST.CDS.2403, ERR2230116.contigs.RAST.CDS.1023, ERR2230116.contigs.RAST.CDS.1002, ERR2230116.contigs.RAST.CDS.3109, ERR2230116.contigs.RAST.CDS.3048, ERR2230116.contigs.RAST.CDS.3209, ERR2230116.contigs.RAST.CDS.2773, ERR2230116.contigs.RAST.CDS.3047, ERR2230116.contigs.RAST.CDS.3079, ERR2230116.contigs.RAST.CDS.3065, ERR2230116.contigs.RAST.CDS.1299, ERR2230116.contigs.RAST.CDS.25, ERR2230116.contigs.RAST.CDS.723, ERR2230116.contigs.RAST.CDS.3454, ERR2230116.contigs.RAST.CDS.3073, ERR2230116.contigs.RAST.CDS.3066, ERR2230116.contigs.RAST.CDS.3416, ERR2230116.contigs.RAST.CDS.1304, ERR2230116.contigs.RAST.CDS.3242, ERR2230116.contigs.RAST.CDS.3068, ERR2230116.contigs.RAST.CDS.2775, ERR2230116.contigs.RAST.CDS.1135, ERR2230116.contigs.RAST.CDS.137, ERR2230116.contigs.RAST.CDS.167, ERR2230116.contigs.RAST.CDS.3074, ERR2230116.contigs.RAST.CDS.1783, ERR2230116.contigs.RAST.CDS.1420, ERR2230116.contigs.RAST.CDS.2774, ERR2230116.contigs.RAST.CDS.3045, ERR2230116.contigs.RAST.CDS.3084, ERR2230116.contigs.RAST.CDS.1392, ERR2230116.contigs.RAST.CDS.3083, ERR2230116.contigs.RAST.CDS.3232, ERR2230116.contigs.RAST.CDS.3396, ERR2230116.contigs.RAST.CDS.3067, ERR2230116.contigs.RAST.CDS.2864, ERR2230116.contigs.RAST.CDS.798, ERR2230116.contigs.RAST.CDS.2074, ERR2230116.contigs.RAST.CDS.3075, ERR2230116.contigs.RAST.CDS.3081, ERR2230116.contigs.RAST.CDS.2920, ERR2230116.contigs.RAST.CDS.1609, ERR2230116.contigs.RAST.CDS.1134, ERR2230116.contigs.RAST.CDS.3072, ERR2230116.contigs.RAST.CDS.3082, ERR2230116.contigs.RAST.CDS.3077, ERR2230116.contigs.RAST.CDS.1302, ERR2230116.contigs.RAST.CDS.2776, ERR2230116.contigs.RAST.CDS.3452, ERR2230116.contigs.RAST.CDS.3071, ERR2230116.contigs.RAST.CDS.3208, ERR2230116.contigs.RAST.CDS.1784, ERR2230116.contigs.RAST.CDS.1077, ERR2230116.contigs.RAST.CDS.2473, ERR2230116.contigs.RAST.CDS.3078, ERR2230116.contigs.RAST.CDS.3043, ERR2230116.contigs.RAST.CDS.702, ERR2230116.contigs.RAST.CDS.3080, ERR2230116.contigs.RAST.CDS.1712, ERR2230116.contigs.RAST.CDS.2812, ERR2230116.contigs.RAST.CDS.1391, ERR2230116.contigs.RAST.CDS.3069, ERR2230116.contigs.RAST.CDS.3064, ERR2230116.contigs.RAST.CDS.1900, ERR2230116.contigs.RAST.CDS.3076, ERR2230116.contigs.RAST.CDS.1136, ERR2230116.contigs.RAST.CDS.403, ERR2230116.contigs.RAST.CDS.643, ERR2230116.contigs.RAST.CDS.2928, ERR2230116.contigs.RAST.CDS.3399, ERR2230116.contigs.RAST.CDS.2395, ERR2230116.contigs.RAST.CDS.1904, ERR2230116.contigs.RAST.CDS.1022, ERR2230116.contigs.RAST.CDS.3044, ERR2230116.contigs.RAST.CDS.2782, ERR2230116.contigs.RAST.CDS.1903, ERR2230116.contigs.RAST.CDS.2804

Subsystem: Exchange/demand reaction